Biosynthesis of nucleotide sugars - Lacibacter sediminis
KEGG pathway lacs01250
Organism: Lacibacter sediminis (Prokaryotes > Bacteria > Bacteroidota > Lacibacter)
Derived from the reference map by orthology, which does not show that the pathway is active here.
Class: Pathway map

## CMP-KDO biosynthesis, ribulose-5P => CMP-KDO (module M00063, complete in this genome)
1) D-Ribulose 5-phosphate => D-Arabinose 5-phosphate. D-Arabinose 5-phosphate <=> D-Ribulose 5-phosphate (R01530, EC 5.3.1.13). Catalysed by arabinose-5-phosphate isomerase: H4075_20160.
2) D-Arabinose 5-phosphate => 3-Deoxy-D-manno-octulosonate 8-phosphate. 3-Deoxy-D-manno-octulosonate 8-phosphate + Orthophosphate <=> Phosphoenolpyruvate + D-Arabinose 5-phosphate + H2O (R03254, EC 2.5.1.55). Catalysed by 2-dehydro-3-deoxyphosphooctonate aldolase (KDO 8-P synthase): kdsA (H4075_04245).
3) 3-Deoxy-D-manno-octulosonate 8-phosphate => 3-Deoxy-D-manno-octulosonate. 3-Deoxy-D-manno-octulosonate 8-phosphate + H2O <=> 3-Deoxy-D-manno-octulosonate + Orthophosphate (R03350, EC 3.1.3.45). Catalysed by 3-deoxy-D-manno-octulosonate 8-phosphate phosphatase (KDO 8-P phosphatase): H4075_13140.
4) 3-Deoxy-D-manno-octulosonate => CMP-3-deoxy-D-manno-octulosonate. CTP + 3-Deoxy-D-manno-octulosonate <=> Diphosphate + CMP-3-deoxy-D-manno-octulosonate (R03351, EC 2.7.7.38). Catalysed by 3-deoxy-manno-octulosonate cytidylyltransferase (CMP-KDO synthetase): kdsB (H4075_00065).

## dTDP-L-Rha biosynthesis, Glc-1P => dTDP-L-Rha (module M00793, complete in this genome)
1) D-Glucose 1-phosphate => dTDP-glucose. dTTP + D-Glucose 1-phosphate <=> Diphosphate + dTDP-glucose (R02328, EC 2.7.7.24). Catalysed by glucose-1-phosphate thymidylyltransferase: rfbA (H4075_02585), H4075_05430.
2) dTDP-glucose => dTDP-4-oxo-6-deoxy-D-glucose. dTDP-glucose <=> dTDP-4-oxo-6-deoxy-D-glucose + H2O (R06513, EC 4.2.1.46). Catalysed by dTDP-glucose 4,6-dehydratase: H4075_06290, rfbB (H4075_06300).
3) dTDP-4-oxo-6-deoxy-D-glucose <=> dTDP-4-dehydro-beta-L-rhamnose (R06514, EC 5.1.3.13). Catalysed by dTDP-4-dehydrorhamnose 3,5-epimerase: rfbC (H4075_06305).
4) dTDP-4-dehydro-beta-L-rhamnose => dTDP-L-rhamnose. dTDP-L-rhamnose + NADP+ <=> dTDP-4-dehydro-beta-L-rhamnose + NADPH + H+ (R02777, EC 1.1.1.133). Catalysed by dTDP-4-dehydrorhamnose reductase: rfbD (H4075_06310), H4075_09115.

## GDP-Man biosynthesis, Fru-6P => GDP-Man (module M01000, complete in this genome)
1) D-Fructose 6-phosphate <=> D-Mannose 6-phosphate. D-Mannose 6-phosphate <=> D-Fructose 6-phosphate (R00772, EC 5.3.1.8). Catalysed by mannose-6-phosphate isomerase: H4075_16470.
2) D-Mannose 6-phosphate <=> D-Mannose 1-phosphate (R01818, EC 5.4.2.8). Catalysed by phosphomannomutase: glmM (H4075_11995).
3) D-Mannose 1-phosphate => GDP-mannose. GTP + D-Mannose 1-phosphate <=> Diphosphate + GDP-mannose (R00885, EC 2.7.7.13). Catalysed by mannose-1-phosphate guanylyltransferase: H4075_20165.

## UDP-Gal biosynthesis, Gal => UDP-Gal (module M00554, complete in this genome)
1) alpha-D-Galactose => alpha-D-Galactose 1-phosphate. ATP + alpha-D-Galactose <=> ADP + alpha-D-Galactose 1-phosphate (R01092, EC 2.7.1.6). Catalysed by galactokinase: galK (H4075_10105).
2) alpha-D-Galactose 1-phosphate => UDP-alpha-D-galactose. UDP-glucose + alpha-D-Galactose 1-phosphate <=> D-Glucose 1-phosphate + UDP-alpha-D-galactose (R00955, EC 2.7.7.12). Catalysed by UDPglucose--hexose-1-phosphate uridylyltransferase: H4075_10110.

## GDP-L-Fuc biosynthesis, GDP-Man => GDP-L-Fuc (module M01016, complete in this genome)
1) GDP-mannose => GDP-4-dehydro-6-deoxy-D-mannose. GDP-mannose <=> GDP-4-dehydro-6-deoxy-D-mannose + H2O (R00888, EC 4.2.1.47). Catalysed by GDPmannose 4,6-dehydratase: gmd (H4075_02145).
2) GDP-4-dehydro-6-deoxy-D-mannose => GDP-L-fucose. GDP-L-fucose + NADP+ <=> GDP-4-dehydro-6-deoxy-D-mannose + NADPH + H+ (R05692, EC 1.1.1.271). Catalysed by GDP-L-fucose synthase: H4075_02150.

## UDP-Galf biosynthesis, UDP-Glc => UDP-Galf (module M01004, complete in this genome)
1) UDP-glucose <=> UDP-alpha-D-galactose (R00291, EC 5.1.3.2). Catalysed by UDP-glucose 4-epimerase: galE (H4075_02580).
2) UDP-alpha-D-galactose <=> UDP-alpha-D-galactofuranose (R00505, EC 5.4.99.9). Catalysed by UDP-galactopyranose mutase: glf (H4075_17540).

## ADP-LDmanHep biosynthesis, sedoheptulose-7P => ADP-LDmanHep (module M00064, partly present)
1) Sedoheptulose 7-phosphate <=> D-glycero-beta-D-manno-Heptose 7-phosphate (R05645, EC 5.3.1.28). Catalysed by D-sedoheptulose 7-phosphate isomerase: H4075_11580.
2) D-glycero-beta-D-manno-Heptose 7-phosphate => D-glycero-beta-D-manno-Heptose 1,7-bisphosphate. ATP + D-glycero-beta-D-manno-Heptose 7-phosphate <=> ADP + D-glycero-beta-D-manno-Heptose 1,7-bisphosphate (R05646, EC 2.7.1.167). Catalysed by D-glycero-beta-D-manno-heptose-7-phosphate kinase: H4075_06495.
3) D-glycero-beta-D-manno-Heptose 1,7-bisphosphate => D-glycero-beta-D-manno-Heptose 1-phosphate. D-glycero-beta-D-manno-Heptose 1,7-bisphosphate + H2O <=> D-glycero-beta-D-manno-Heptose 1-phosphate + Orthophosphate (R05647, EC 3.1.3.82). Catalysed by D-glycero-D-manno-heptose 1,7-bisphosphate phosphatase: H4075_11575.
4) D-glycero-beta-D-manno-Heptose 1-phosphate => ADP-D-glycero-beta-D-manno-heptose. ATP + D-glycero-beta-D-manno-Heptose 1-phosphate <=> Diphosphate + ADP-D-glycero-beta-D-manno-heptose (R05644, EC 2.7.7.70). Catalysed by D-glycero-beta-D-manno-heptose 1-phosphate adenylyltransferase: rfaE2 (H4075_12115).
5) ADP-D-glycero-beta-D-manno-heptose => ADP-L-glycero-beta-D-manno-heptose. Reaction R05176. No gene is listed for this step.

## UDP-MurNAc biosynthesis, Fru-6P => UDP-MurNAc (module M00995, partly present)
1) D-Fructose 6-phosphate => D-Glucosamine 6-phosphate. L-Glutamine + D-Fructose 6-phosphate <=> L-Glutamate + D-Glucosamine 6-phosphate (R00768, EC 2.6.1.16). Catalysed by glutamine---fructose-6-phosphate transaminase (isomerizing): glmS (H4075_16260).
2) D-Glucosamine 6-phosphate => alpha-D-Glucosamine 1-phosphate. Reaction R02060. No gene is listed for this step.
3) alpha-D-Glucosamine 1-phosphate => N-Acetyl-alpha-D-glucosamine 1-phosphate. Reaction R05332. No gene is listed for this step.
4) N-Acetyl-alpha-D-glucosamine 1-phosphate => UDP-N-acetyl-alpha-D-glucosamine. Reaction R00416. No gene is listed for this step.
5) UDP-N-acetyl-alpha-D-glucosamine => UDP-N-acetyl-3-(1-carboxyvinyl)-D-glucosamine. Phosphoenolpyruvate + UDP-N-acetyl-alpha-D-glucosamine <=> UDP-N-acetyl-3-(1-carboxyvinyl)-D-glucosamine + Orthophosphate (R00660, EC 2.5.1.7). Catalysed by UDP-N-acetylglucosamine 1-carboxyvinyltransferase: murA (H4075_00985).
6) UDP-N-acetyl-3-(1-carboxyvinyl)-D-glucosamine => UDP-N-acetylmuramate. UDP-N-acetylmuramate + NAD+ <=> UDP-N-acetyl-3-(1-carboxyvinyl)-D-glucosamine + NADH + H+ (R03191, EC 1.3.1.98). Catalysed by UDP-N-acetylmuramate dehydrogenase: murB (H4075_04820). Alternatively: UDP-N-acetylmuramate + NADP+ <=> UDP-N-acetyl-3-(1-carboxyvinyl)-D-glucosamine + NADPH + H+ (R03192, EC 1.3.1.98). Catalysed by UDP-N-acetylmuramate dehydrogenase: murB.

## UDP-ManNAc3NAcA biosynthesis, UDP-GlcNAc => UDP-ManNAc3NAcA (module M01035, partly present)
1) UDP-N-acetyl-alpha-D-glucosamine => UDP-N-acetyl-2-amino-2-deoxy-D-glucuronate. UDP-N-acetyl-alpha-D-glucosamine + 2 NAD+ + H2O <=> UDP-N-acetyl-2-amino-2-deoxy-D-glucuronate + 2 NADH + 2 H+ (R00421, EC 1.1.1.136). Catalysed by UDP-N-acetyl-D-glucosamine/UDP-N-acetyl-D-galactosamine dehydrogenase: H4075_06295.
2) UDP-N-acetyl-2-amino-2-deoxy-D-glucuronate => UDP-2-acetamido-2-deoxy-alpha-D-ribo-hex-3-uluronate. UDP-N-acetyl-2-amino-2-deoxy-D-glucuronate + NAD+ <=> UDP-2-acetamido-2-deoxy-alpha-D-ribo-hex-3-uluronate + NADH + H+ (R10140, EC 1.1.1.335). Catalysed by UDP-N-acetyl-2-amino-2-deoxyglucuronate dehydrogenase: H4075_01935.
3) UDP-2-acetamido-2-deoxy-alpha-D-ribo-hex-3-uluronate => UDP-2-acetamido-3-amino-2,3-dideoxy-alpha-D-glucuronate. UDP-2-acetamido-2-deoxy-alpha-D-ribo-hex-3-uluronate + L-Glutamate <=> UDP-2-acetamido-3-amino-2,3-dideoxy-alpha-D-glucuronate + 2-Oxoglutarate (R10141, EC 2.6.1.98). Catalysed by UDP-2-acetamido-2-deoxy-ribo-hexuluronate aminotransferase: H4075_06280.
4) UDP-2-acetamido-3-amino-2,3-dideoxy-alpha-D-glucuronate => UDP-2,3-diacetamido-2,3-dideoxy-alpha-D-glucuronate. Reaction R10100. No gene is listed for this step.
5) UDP-2,3-diacetamido-2,3-dideoxy-alpha-D-glucuronate => UDP-2,3-diacetamido-2,3-dideoxy-alpha-D-mannuronate. Reaction R09600. No gene is listed for this step.

## UDP-MurNAc biosynthesis, anhMurNAc => UDP-MurNAc (module M00996, partly present)
1) 1,6-Anhydro-N-acetyl-beta-muramate => N-Acetylmuramic acid 6-phosphate. ATP + 1,6-Anhydro-N-acetyl-beta-muramate + H2O <=> ADP + N-Acetylmuramic acid 6-phosphate (R12755, EC 2.7.1.170). Catalysed by anhydro-N-acetylmuramic acid kinase: H4075_02895, H4075_07845.
2) N-Acetylmuramic acid 6-phosphate => N-Acetylmuramate. Reaction R11785. No gene is listed for this step.
3) N-Acetylmuramate => N-Acetylmuramic acid alpha-1-phosphate. N-Acetylmuramate + ATP <=> N-Acetylmuramic acid alpha-1-phosphate + ADP (R11024, EC 2.7.1.221). Catalysed by N-acetylmuramate 1-kinase: H4075_01895.
4) N-Acetylmuramic acid alpha-1-phosphate => UDP-N-acetylmuramate. N-Acetylmuramic acid alpha-1-phosphate + UTP <=> UDP-N-acetylmuramate + Diphosphate (R11025, EC 2.7.7.99). Catalysed by N-acetyl-alpha-D-muramate 1-phosphate uridylyltransferase: H4075_01900.

## UDP-Glc biosynthesis, Glc => UDP-Glc (module M00549, partly present)
1) alpha-D-Glucose => alpha-D-Glucose 6-phosphate. ATP + alpha-D-Glucose <=> ADP + alpha-D-Glucose 6-phosphate (R01786, EC 2.7.1.2). Catalysed by glucokinase: H4075_10450.
2) alpha-D-Glucose 6-phosphate => D-Glucose 1-phosphate. D-Glucose 1-phosphate <=> alpha-D-Glucose 6-phosphate (R00959, EC 5.4.2.2). Catalysed by phosphoglucomutase: H4075_15725.
3) D-Glucose 1-phosphate => UDP-glucose. Reaction R00289. No gene is listed for this step.

## GDP-DDmanHep biosynthesis, sedoheptulose-7P => GDP-DDmanHep (module M01028, partly present)
1) Sedoheptulose 7-phosphate <=> D-glycero-alpha-D-manno-Heptose 7-phosphate (R09769, EC 5.3.1.28). Catalysed by D-sedoheptulose 7-phosphate isomerase: H4075_11580.
2) D-glycero-alpha-D-manno-Heptose 7-phosphate => D-glycero-alpha-D-manno-Heptose 1,7-bisphosphate. Reaction R09770. No gene is listed for this step.
3) D-glycero-alpha-D-manno-Heptose 1,7-bisphosphate => D-glycero-alpha-D-manno-Heptose 1-phosphate. D-glycero-alpha-D-manno-Heptose 1,7-bisphosphate + H2O <=> D-glycero-alpha-D-manno-Heptose 1-phosphate + Orthophosphate (R09771, EC 3.1.3.83). Catalysed by D-glycero-D-manno-heptose 1,7-bisphosphate phosphatase: H4075_11575.
4) D-glycero-alpha-D-manno-Heptose 1-phosphate => GDP-D-glycero-alpha-D-manno-heptose. Reaction R09772. No gene is listed for this step.

## Further reactions
  CDP-3,6-dideoxy-D-glucose <=> CDP-3,6-dideoxy-D-mannose (R04266, EC 5.1.3.10). Catalysed by CDP-paratose 2-epimerase: H4075_02055, H4075_02060.
  UDP-N-acetyl-D-galactosamine => UDP-N-acetyl-D-galactosaminuronic acid. UDP-N-acetyl-D-galactosamine + 2 NAD+ + H2O <=> UDP-N-acetyl-D-galactosaminuronic acid + 2 NADH + 2 H+ (R06894, EC 1.1.1.-). Catalysed by UDP-N-acetyl-D-glucosamine/UDP-N-acetyl-D-galactosamine dehydrogenase: H4075_06295.
  UDP-glucose => UDP-glucuronate. UDP-glucose + H2O + 2 NAD+ <=> UDP-glucuronate + 2 NADH + 2 H+ (R00286, EC 1.1.1.22). Catalysed by UDPglucose 6-dehydrogenase: H4075_06285.
  myo-Inositol => D-Glucuronate. myo-Inositol + Oxygen <=> D-Glucuronate + H2O (R01184, EC 1.13.99.1). Catalysed by inositol oxygenase: H4075_15365.
  D-Glucose 1-phosphate => ADP-glucose. ATP + D-Glucose 1-phosphate <=> Diphosphate + ADP-glucose (R00948, EC 2.7.7.27). Catalysed by glucose-1-phosphate adenylyltransferase: H4075_10465.
  dTDP-6-deoxy-beta-L-talose <=> dTDP-L-rhamnose (R10279, EC 5.1.3.25). Catalysed by dTDP-L-rhamnose 4-epimerase: H4075_08905.
  alpha-D-Glucose 6-phosphate <=> D-Fructose 6-phosphate (R13199, EC 5.3.1.9). Catalysed by glucose-6-phosphate isomerase: pgi (H4075_14220).
  UDP-L-arabinose <=> UDP-L-arabinofuranose (R09009, EC 5.4.99.9). Catalysed by UDP-galactopyranose mutase: glf.
  N-Acetyl-D-glucosamine => N-Acetyl-alpha-D-glucosamine 1-phosphate. N-Acetyl-D-glucosamine + ATP <=> N-Acetyl-alpha-D-glucosamine 1-phosphate + ADP (R08968, EC 2.7.1.162, 2.7.1.-). Catalysed by N-acetylmuramate 1-kinase: H4075_01895.
  D-Fructose => D-Fructose 6-phosphate. ATP + D-Fructose <=> ADP + D-Fructose 6-phosphate (R00760, EC 2.7.1.4). Catalysed by fructokinase: H4075_07390, H4075_20770.

## Modules complete in this genome
  CMP-KDO biosynthesis, ribulose-5P => CMP-KDO (M00063)
  UDP-Gal biosynthesis, Gal => UDP-Gal (M00554)
  dTDP-L-Rha biosynthesis, Glc-1P => dTDP-L-Rha (M00793)
  GDP-L-Fuc biosynthesis, GDP-Man => GDP-L-Fuc (M01016)
  UDP-Galf biosynthesis, UDP-Glc => UDP-Galf (M01004)
  GDP-Man biosynthesis, Fru-6P => GDP-Man (M01000)
